One subsystem of BC03LN_64 (blhansen/GEM_method_review), a genome-scale metabolic model of an organism or community that the file does not name: 132 reactions and 41 genes.
The model file names no subsystems; reactions are grouped by the subsystem or pathway that their identifiers have in BiGG, VMH, KEGG or MetaCyc, so a group may be only a fragment of its pathway.

- Dodecanoyl-[acyl-carrier protein] + water ⇌ acyl-carrier protein + dodecanoate + proton in the cytoplasm. fatty-acyl-ACP hydrolase, encoded by HGNC:25625.
- icosanoyl-CoA + coenzyme A(4-) + FAD + water + NAD(1-) → acetyl-CoA(4-) + FADH2(2-) + proton + NADH(2-) + stearoyl-CoA(4-) in the mitochondrion. fatty acid beta oxidation(C20-->C18)m, encoded by (HGNC:21497 and HGNC:4801 and HGNC:4803) or (HGNC:30211 and HGNC:4801 and HGNC:4803) or (HGNC:4801 and HGNC:4803 and HGNC:88) or (HGNC:4801 and HGNC:4803 and HGNC:92).
- cis,cis-myristo-5,8-dienoyl-CoA + FAD ⇌ trans-2-cis,cis-5,8-tetradecatrienoyl-CoA + FADH2(2-) in the mitochondrion. RE1518, encoded by HGNC:88.
- FAD + water + stearoyl-CoA(4-) → (S)-3-Hydroxyoctadecanoyl-CoA + FADH2(2-) in the mitochondrion. fatty acid beta oxidation(C18-->C18OH)m, encoded by HGNC:4801 and HGNC:92.
- (S)-3-Hydroxyoctadecanoyl-CoA [mitochondrion] ⇌ (S)-3-Hydroxyoctadecanoyl-CoA [cytoplasm]. transport of (S)-3-Hydroxyoctadecanoyl-CoA from mitochondria into the cytosol, encoded by HGNC:2690.
- (S)-3-Hydroxyoctadecanoyl-CoA + (R)-carnitine ⇌ 3-hydroxyoctadecanoyl carnitine + coenzyme A(4-) in the cytoplasm. production of 3-hydroxyoctadecanoylcarnitine, encoded by HGNC:18540 or HGNC:2328 or HGNC:2329.
- 3-hydroxyoctadecanoyl carnitine [cytoplasm] → 3-hydroxyoctadecanoyl carnitine [extracellular space]. transport of 3-hydroxyoctadecanoyl carnitine into extra cellular space, no gene assigned.
- (R)-carnitine + proton + malonyl-CoA(5-) ⇌ O-malonylcarnitine + coenzyme A(4-) in the cytoplasm. Palmitoyl-CoA:L-carnitine O-palmitoyltransferase Fatty acid metabolism EC:2.3.1.21, encoded by HGNC:2328 and HGNC:2330.
- (R)-carnitine + decanoyl-CoA(4-) ⇌ O-decanoylcarnitine + coenzyme A(4-) in the cytoplasm. carnitine acyltransferase I, encoded by HGNC:18540 or HGNC:2328 or HGNC:2329.
- (S)-3-hydroxydecanoyl-CoA(4-) + (R)-carnitine ⇌ 3-hydroxydecanoylcarnitine + coenzyme A(4-) in the cytoplasm. production of 3-OHdecanoylcarnitinec, encoded by HGNC:18540 or HGNC:2328 or HGNC:2329.
- 3-hydroxydecanoylcarnitine [cytoplasm] → 3-hydroxydecanoylcarnitine [extracellular space]. transport of 3-hydroxydecanoyl carnitine into extra cellular space, no gene assigned.
- (R)-carnitine + lauroyl-CoA(4-) ⇌ coenzyme A(4-) + O-lauroyl-L-carnitine in the cytoplasm. production of dodecanoylcarnitine, encoded by HGNC:18540 or HGNC:2328 or HGNC:2329.
- (S)-3-hydroxylauroyl-CoA(4-) + (R)-carnitine ⇌ 3-hydroxydodecanoylcarnitine + coenzyme A(4-) in the cytoplasm. production of 3-OHdodecanoylcarnitinec, encoded by HGNC:18540 or HGNC:2328 or HGNC:2329.
- 3-hydroxydodecanoylcarnitine [cytoplasm] → 3-hydroxydodecanoylcarnitine [extracellular space]. transport of 3-hydroxydodecanoyl carnitine into extra cellular space, no gene assigned.
- (S)-3-hydroxytetradecanoyl-CoA(4-) + (R)-carnitine ⇌ 3-hydroxy-tetradecanoyl carnitine + coenzyme A(4-) in the cytoplasm. production of 3-hydroxytetradecanoylcarnitine, encoded by HGNC:18540 or HGNC:2328 or HGNC:2329.
- 3-hydroxy-tetradecanoyl carnitine [cytoplasm] → 3-hydroxy-tetradecanoyl carnitine [extracellular space]. transport of 3-hydroxy-tetradecanoyl carnitine into extra cellular space, no gene assigned.
- 3-hydroxyhexadecenoylcoa + (R)-carnitine ⇌ 3-hydroxyhexadecenoylcarnitine + coenzyme A(4-) in the cytoplasm. production of 3-hydroxyhexadecenoylcarnitine, encoded by HGNC:18540 or HGNC:2328 or HGNC:2329.
- 3-hydroxyhexadecenoylcarnitine [cytoplasm] → 3-hydroxyhexadecenoylcarnitine [extracellular space]. transport of 3-hydroxyhexadecenoyl carnitine into extra cellular space, no gene assigned.
- 3-hydroxy trans7,10-hexadecadienoylcoa + (R)-carnitine ⇌ 3-hydroxy trans7,10-hexadecadienoyl carnitine + coenzyme A(4-) in the cytoplasm. production of 3-hydroxy hexadecadienoyl carnitine, encoded by HGNC:18540 or HGNC:2328 or HGNC:2329.
- 3-hydroxy trans7,10-hexadecadienoyl carnitine [cytoplasm] → 3-hydroxy trans7,10-hexadecadienoyl carnitine [extracellular space]. excretion of C16:2OH, no gene assigned.
- (S)-3-hydroxypalmitoyl-CoA(4-) + (R)-carnitine ⇌ 3-hydroxyhexadecanoylcarnitine + coenzyme A(4-) in the cytoplasm. production of 3-hydroxyhexadecanoylcarnitinec, encoded by HGNC:18540 or HGNC:2328 or HGNC:2329.
- 3-hydroxyhexadecanoylcarnitine [cytoplasm] → 3-hydroxyhexadecanoylcarnitine [extracellular space]. transport of 3-hydroxyhexadecanoyl carnitine into extra cellular space, no gene assigned.
- (R)-carnitine + isovaleryl-CoA(4-) ⇌ coenzyme A(4-) + isovaleryl carnitine in the cytoplasm. production of isovalerylcarnitine, encoded by HGNC:18540 or HGNC:2328 or HGNC:2329.
- (R)-carnitine + hexanoyl-CoA(4-) ⇌ O-hexanoylcarnitine + coenzyme A(4-) in the cytoplasm. production of hexanoylcarnitine, encoded by HGNC:18540 or HGNC:2328 or HGNC:2329.
- O-hexanoylcarnitine [cytoplasm] → O-hexanoylcarnitine [extracellular space]. transport of hexanoyl carnitine into the extra cellular fluid, no gene assigned.
- (R)-carnitine + octanoyl-CoA(4-) ⇌ O-octanoyl-L-carnitine + coenzyme A(4-) in the cytoplasm. production of octanoylcarnitine, encoded by HGNC:18540 or HGNC:2328 or HGNC:2329.
- (R)-carnitine + (11E)-octadecenoyl-CoA(4-) ⇌ coenzyme A(4-) + 11Z-Octadecenylcarnitine in the cytoplasm. transport of 11-octadecenoyl carnitine into the mitochondrial matrix, no gene assigned.
- (R)-carnitine + oleoyl-CoA(4-) ⇌ coenzyme A(4-) + octadecenoyl carnitine (hypothetical, position of double bond unknown) in the cytoplasm. transport of Octadecenoyl-CoA into mitochondrial matrix, encoded by HGNC:18540 or HGNC:2328 or HGNC:2329.
- octadecenoyl carnitine (hypothetical, position of double bond unknown) [cytoplasm] ⇌ octadecenoyl carnitine (hypothetical, position of double bond unknown) [mitochondrion]. transport of Octadecenoyl-CoA into mitochondrial matrix, encoded by HGNC:1421.
- coenzyme A(4-) + octadecenoyl carnitine (hypothetical, position of double bond unknown) ⇌ (R)-carnitine + oleoyl-CoA(4-) in the mitochondrion. transport of Octadecenoyl-CoA into mitochondrial matrix, encoded by HGNC:2330.
- O-butanoylcarnitine + coenzyme A(4-) ⇌ butyryl-CoA(4-) + (R)-carnitine in the mitochondrion. transport of butyryl carnitine in the mitochondrial matrix for final hydrolysis, encoded by HGNC:2330.
- coenzyme A(4-) + 11Z-Octadecenylcarnitine ⇌ (R)-carnitine + (11E)-octadecenoyl-CoA(4-) in the mitochondrion. transport of 11-octadecenoyl carnitine into the mitochondrial matrix, no gene assigned.
- 11Z-Octadecenylcarnitine [cytoplasm] ⇌ 11Z-Octadecenylcarnitine [mitochondrion]. transport of 11-octadecenoyl carnitine into the mitochondrial matrix, no gene assigned.
- isovaleryl carnitine [cytoplasm] → isovaleryl carnitine [extracellular space]. transport of isovaleryl carnitine into the extra cellular space, no gene assigned.
- coenzyme A(4-) + all-cis-icosa-8,11,14-trienoyl-CoA + FAD + water + NAD(1-) → acetyl-CoA(4-) + FADH2(2-) + proton + gamma-linolenoyl-CoA(4-) + NADH(2-) in the mitochondrion. Beta oxidation of fatty acid, encoded by (HGNC:21497 and HGNC:4801 and HGNC:4803) or (HGNC:30211 and HGNC:4801 and HGNC:4803) or (HGNC:4801 and HGNC:4803 and HGNC:88) or (HGNC:4801 and HGNC:4803 and HGNC:92).
- 5 coenzyme A(4-) + 5 water + gamma-linolenoyl-CoA(4-) + 5 NAD(1-) + 2 dioxygen → 5 acetyl-CoA(4-) + 2 hydrogen peroxide + 5 proton + 5 NADH(2-) + octanoyl-CoA(4-) in the mitochondrion. Beta oxidation of fatty acid, encoded by HGNC:89 or HGNC:90.
- coenzyme A(4-) + FAD + water + NAD(1-) + octanoyl-CoA(4-) → acetyl-CoA(4-) + FADH2(2-) + proton + hexanoyl-CoA(4-) + NADH(2-) in the mitochondrion. Beta oxidation of med/long chain fatty acid, encoded by (HGNC:4801 and HGNC:4803 and HGNC:88) or (HGNC:4801 and HGNC:4803 and HGNC:89).
- hexanoyl-CoA(4-) [mitochondrion] → hexanoyl-CoA(4-) [cytoplasm]. hexanoyl(n-C6:0)-CoA transport, encoded by HGNC:2690.
- coenzyme A(4-) + water + NAD(1-) + (5Z,8Z,11Z,14Z,17Z)-icosapentaenoyl-CoA(4-) → acetyl-CoA(4-) + proton + NADH(2-) + (6Z,9Z,12Z,15Z)-octadecatetraenoyl-CoA(4-) in the mitochondrion. Beta oxidation of fatty acid, encoded by HGNC:89 or HGNC:90.
- coenzyme A(4-) + FAD + water + NAD(1-) + (6Z,9Z,12Z,15Z)-octadecatetraenoyl-CoA(4-) → acetyl-CoA(4-) + C16:4 fatty acyl-coa, derived from C18:4 + FADH2(2-) + proton + NADH(2-) in the mitochondrion. Beta oxidation of fatty acid, encoded by (HGNC:21497 and HGNC:4801 and HGNC:4803) or (HGNC:4801 and HGNC:4803 and HGNC:88) or (HGNC:4801 and HGNC:4803 and HGNC:89) or (HGNC:4801 and HGNC:4803 and HGNC:92).
- C16:4 fatty acyl-coa, derived from C18:4 + coenzyme A(4-) + FAD + water + NAD(1-) + NADPH(4-) → acetyl-CoA(4-) + C14:3 fatty acyl-coa, derived from C18:3 + FADH2(2-) + NADH(2-) + NADP(3-) in the mitochondrion. Beta oxidation of fatty acid, encoded by (HGNC:14601 and HGNC:21497 and HGNC:2753 and HGNC:4801 and HGNC:4803) or (HGNC:14601 and HGNC:2753 and HGNC:4801 and HGNC:4803 and HGNC:88) or (HGNC:14601 and HGNC:2753 and HGNC:4801 and HGNC:4803 and HGNC:89) or (HGNC:14601 and HGNC:2753 and HGNC:4801 and HGNC:4803 and HGNC:92) or (HGNC:21497 and HGNC:2703 and HGNC:2753 and HGNC:4801 and HGNC:4803) or (HGNC:2703 and HGNC:2753 and HGNC:4801 and HGNC:4803 and HGNC:88) or (HGNC:2703 and HGNC:2753 and HGNC:4801 and HGNC:4803 and HGNC:89) or (HGNC:2703 and HGNC:2753 and HGNC:4801 and HGNC:4803 and HGNC:92).
- C14:3 fatty acyl-coa, derived from C18:3 + coenzyme A(4-) + FAD + water + NAD(1-) → acetyl-CoA(4-) + C12:3 fatty acyl-coa, derived from C18:3 + FADH2(2-) + proton + NADH(2-) in the mitochondrion. Beta oxidation of fatty acid, encoded by (HGNC:21497 and HGNC:4801 and HGNC:4803) or (HGNC:4801 and HGNC:4803 and HGNC:88) or (HGNC:4801 and HGNC:4803 and HGNC:89) or (HGNC:4801 and HGNC:4803 and HGNC:92).
- C12:3 fatty acyl-coa, derived from C18:3 + coenzyme A(4-) + water + NAD(1-) → acetyl-CoA(4-) + C10:2 fatty acyl-coa, derived from C18:3 + proton + NADH(2-) in the mitochondrion. Beta oxidation of fatty acid, encoded by (HGNC:14601 and HGNC:4801 and HGNC:4803) or (HGNC:2703 and HGNC:4801 and HGNC:4803).
- C10:2 fatty acyl-coa, derived from C18:3 + coenzyme A(4-) + FAD + water + NAD(1-) + NADPH(4-) → acetyl-CoA(4-) + cis-3-octenoyl-CoA(4-) + FADH2(2-) + NADH(2-) + NADP(3-) in the mitochondrion. Beta oxidation of fatty acid, encoded by (HGNC:14601 and HGNC:2753 and HGNC:4801 and HGNC:4803 and HGNC:88) or (HGNC:14601 and HGNC:2753 and HGNC:4801 and HGNC:4803 and HGNC:89) or (HGNC:14601 and HGNC:2753 and HGNC:4801 and HGNC:4803 and HGNC:92) or (HGNC:2703 and HGNC:2753 and HGNC:4801 and HGNC:4803 and HGNC:88) or (HGNC:2703 and HGNC:2753 and HGNC:4801 and HGNC:4803 and HGNC:89) or (HGNC:2703 and HGNC:2753 and HGNC:4801 and HGNC:4803 and HGNC:92).
- cis-3-octenoyl-CoA(4-) + coenzyme A(4-) + FAD + water + NAD(1-) → acetyl-CoA(4-) + (Z)-hex-3-enoyl-CoA(4-) + FADH2(2-) + proton + NADH(2-) in the mitochondrion. Beta oxidation of fatty acid, encoded by (HGNC:4801 and HGNC:4803 and HGNC:88) or (HGNC:4801 and HGNC:4803 and HGNC:89).
- (Z)-hex-3-enoyl-CoA(4-) + coenzyme A(4-) + water + NAD(1-) → acetyl-CoA(4-) + butyryl-CoA(4-) + proton + NADH(2-) in the mitochondrion. Beta oxidation of fatty acid, encoded by (HGNC:14601 and HGNC:4801 and HGNC:4803) or (HGNC:2703 and HGNC:4801 and HGNC:4803).
- (7Z,10Z,13Z,16Z)-docosatetraenoyl-CoA(4-) + coenzyme A(4-) + FAD + water + NAD(1-) → acetyl-CoA(4-) + arachidonoyl-CoA(4-) + FADH2(2-) + proton + NADH(2-) in the mitochondrion. Beta oxidation of long chain fatty acid, encoded by (HGNC:21497 and HGNC:4801 and HGNC:4803) or (HGNC:30211 and HGNC:4801 and HGNC:4803) or (HGNC:4801 and HGNC:4803 and HGNC:88) or (HGNC:4801 and HGNC:4803 and HGNC:92).
- arachidonoyl-CoA(4-) + coenzyme A(4-) + FAD + water + NAD(1-) → acetyl-CoA(4-) + C18:4 fatty acyl-coa + FADH2(2-) + proton + NADH(2-) in the mitochondrion. Beta oxidation of long chain fatty acid, encoded by (HGNC:21497 and HGNC:4801 and HGNC:4803) or (HGNC:30211 and HGNC:4801 and HGNC:4803) or (HGNC:4801 and HGNC:4803 and HGNC:88) or (HGNC:4801 and HGNC:4803 and HGNC:92).
- C18:4 fatty acyl-coa + coenzyme A(4-) + water + NAD(1-) → acetyl-CoA(4-) + C16:3 fatty acyl-coa, derived from C18:3 + proton + NADH(2-) in the mitochondrion. Beta oxidation of long chain fatty acid, encoded by (HGNC:14601 and HGNC:4801 and HGNC:4803) or (HGNC:2703 and HGNC:4801 and HGNC:4803).
- C16:3 fatty acyl-coa, derived from C18:3 + coenzyme A(4-) + FAD + water + NAD(1-) + NADPH(4-) → acetyl-CoA(4-) + C14:2 fatty acyl-coa, derived from C18:3 + FADH2(2-) + NADH(2-) + NADP(3-) in the mitochondrion. Beta oxidation of long chain fatty acid, encoded by (HGNC:14601 and HGNC:21497 and HGNC:2753 and HGNC:4801 and HGNC:4803) or (HGNC:14601 and HGNC:2753 and HGNC:4801 and HGNC:4803 and HGNC:88) or (HGNC:14601 and HGNC:2753 and HGNC:4801 and HGNC:4803 and HGNC:89) or (HGNC:14601 and HGNC:2753 and HGNC:4801 and HGNC:4803 and HGNC:92) or (HGNC:21497 and HGNC:2703 and HGNC:2753 and HGNC:4801 and HGNC:4803) or (HGNC:2703 and HGNC:2753 and HGNC:4801 and HGNC:4803 and HGNC:88) or (HGNC:2703 and HGNC:2753 and HGNC:4801 and HGNC:4803 and HGNC:89) or (HGNC:2703 and HGNC:2753 and HGNC:4801 and HGNC:4803 and HGNC:92).
- C14:2 fatty acyl-coa, derived from C18:3 + coenzyme A(4-) + FAD + water + NAD(1-) → acetyl-CoA(4-) + C12:2 fatty acyl-coa, derived from C18:3 + FADH2(2-) + proton + NADH(2-) in the mitochondrion. Beta oxidation of long chain fatty acid, encoded by (HGNC:21497 and HGNC:4801 and HGNC:4803) or (HGNC:4801 and HGNC:4803 and HGNC:88) or (HGNC:4801 and HGNC:4803 and HGNC:89) or (HGNC:4801 and HGNC:4803 and HGNC:92).
- C12:2 fatty acyl-coa, derived from C18:3 + coenzyme A(4-) + water + NAD(1-) → acetyl-CoA(4-) + cis-dec-4-enoyl-CoA + proton + NADH(2-) in the mitochondrion. Beta oxidation of long chain fatty acid, encoded by (HGNC:14601 and HGNC:4801 and HGNC:4803) or (HGNC:2703 and HGNC:4801 and HGNC:4803).
- cis-dec-4-enoyl-CoA + coenzyme A(4-) + FAD + water + NAD(1-) + NADPH(4-) → acetyl-CoA(4-) + FADH2(2-) + NADH(2-) + NADP(3-) + octanoyl-CoA(4-) in the mitochondrion. Beta oxidation of fatty acid, encoded by (HGNC:14601 and HGNC:2753 and HGNC:4801 and HGNC:4803 and HGNC:88) or (HGNC:14601 and HGNC:2753 and HGNC:4801 and HGNC:4803 and HGNC:89) or (HGNC:14601 and HGNC:2753 and HGNC:4801 and HGNC:4803 and HGNC:92) or (HGNC:2703 and HGNC:2753 and HGNC:4801 and HGNC:4803 and HGNC:88) or (HGNC:2703 and HGNC:2753 and HGNC:4801 and HGNC:4803 and HGNC:89) or (HGNC:2703 and HGNC:2753 and HGNC:4801 and HGNC:4803 and HGNC:92).
- 2 coenzyme A(4-) + docosa-4,7,10,13,16-pentaenoyl coenzyme A + 2 water + 2 NAD(1-) → 2 acetyl-CoA(4-) + 2 proton + gamma-linolenoyl-CoA(4-) + 2 NADH(2-) in the mitochondrion. Beta oxidation of fatty acid, encoded by HGNC:89 or HGNC:90.
- palmitoyl-CoA(4-) + coenzyme Q10 → (E)-hexadec-2-enoyl-CoA(4-) + ubiquinol-10 in the mitochondrion. Palmitoyl-CoA:oxygen 2-oxidoreductase Fatty acid metabolism EC:1.3.3.6 EC:1.3.99.3, encoded by HGNC:119 or HGNC:121 or HGNC:88 or HGNC:89 or HGNC:92.
- FAD + water + (E)-hexadec-2-enoyl-CoA(4-) → 3-hydroxyhexadecenoylcoa + FADH2(2-) in the mitochondrion. production of 3-hydroxyhexadecenoylcoA, encoded by HGNC:4801 and HGNC:92.
- 3-hydroxyhexadecenoylcoa [mitochondrion] ⇌ 3-hydroxyhexadecenoylcoa [cytoplasm]. transport of 3-hydroxyhexadecenoylcoa from mitochondria into the cytosol, encoded by HGNC:2690.
- (R)-carnitine + proton + malonyl-CoA(5-) ⇌ O-malonylcarnitine + coenzyme A(4-) in the endoplasmic reticulum. Palmitoyl-CoA:L-carnitine O-palmitoyltransferase Fatty acid metabolism EC:2.3.1.21, encoded by HGNC:2328 and HGNC:2330.
- (R)-carnitine + linoleoyl-CoA ⇌ coenzyme A(4-) + O-linoelaidylcarnitine in the endoplasmic reticulum. Palmitoyl-CoA:L-carnitine O-palmitoyltransferase Fatty acid metabolism EC:2.3.1.21, no gene assigned.
- ATP(4-) + coenzyme A(4-) + hexadecanedioic acid → AMP(2-) + 2 proton + hexadecanedioylcoa + diphosphate(3-) in the endoplasmic reticulum. fatty acid activation(C16DC)er, encoded by HGNC:16526.
- hexadecanedioylcoa [endoplasmic reticulum] ⇌ hexadecanedioylcoa [cytoplasm]. transport of hexadecanedioyl coa, encoded by HGNC:2690.
- hexadecanedioylcoa [endoplasmic reticulum] → hexadecanedioylcoa [peroxisome]. transport of hexadecanedioyl coa, encoded by HGNC:2690.
- coenzyme A(4-) + water + hexadecanedioylcoa + NAD(1-) + dioxygen → acetyl-CoA(4-) + tetradecanedioylcoa + hydrogen peroxide + proton + NADH(2-) in the peroxisome. fatty acid beta oxidation(C16DC-->C14DC)x, encoded by HGNC:119 and HGNC:3247 and HGNC:5213 and HGNC:82.
- tetradecanedioylcoa + coenzyme A(4-) + water + NAD(1-) + dioxygen → acetyl-CoA(4-) + dodecanedioylcoa + hydrogen peroxide + proton + NADH(2-) in the peroxisome. fatty acid beta oxidation(C14DC-->C12DC)x, encoded by HGNC:119 and HGNC:3247 and HGNC:5213 and HGNC:82.
- dodecanedioylcoa + coenzyme A(4-) + water + NAD(1-) + dioxygen → acetyl-CoA(4-) + hydrogen peroxide + proton + NADH(2-) + sebacoylcoa in the peroxisome. fatty acid beta oxidation(C12DC-->C10DC)x, encoded by HGNC:119 and HGNC:3247 and HGNC:5213 and HGNC:82.
- water + NAD(1-) + Pristanal c ⇌ 2 proton + NADH(2-) + pristanic acid in the peroxisome. RE3076, no gene assigned.
- coenzyme A(4-) + water + NAD(1-) + dioxygen + sebacoylcoa → acetyl-CoA(4-) + hydrogen peroxide + proton + NADH(2-) + suberylcoa in the peroxisome. fatty acid beta oxidation(C10DC-->C8DC), encoded by HGNC:119 and HGNC:3247 and HGNC:5213 and HGNC:82.
- coenzyme A(4-) + water + NAD(1-) + dioxygen + suberylcoa → acetyl-CoA(4-) + adipoyl-CoA + hydrogen peroxide + proton + NADH(2-) in the peroxisome. fatty acid beta oxidation(C8DC-->C6DC)x, encoded by HGNC:119 and HGNC:3247 and HGNC:5213 and HGNC:82.
- adipoyl-CoA + coenzyme A(4-) + water + NAD(1-) + dioxygen → acetyl-CoA(4-) + hydrogen peroxide + proton + NADH(2-) + succinyl-CoA(5-) in the peroxisome. fatty acid beta oxidation(C6DC-->C4DC)x, encoded by HGNC:119 and HGNC:3247 and HGNC:5213 and HGNC:82.
- water + succinyl-CoA(5-) → coenzyme A(4-) + proton + succinate(2-) in the peroxisome. thioesterification of succinyl coa for release into cytosol (EC 3.1.2.3), encoded by HGNC:15919 or HGNC:19748.
- O-octanoyl-L-carnitine + coenzyme A(4-) → (R)-carnitine + octanoyl-CoA(4-) in the mitochondrion. Octanoyl-CoA:L-carnitine O-octanoyltransferase EC:2.3.1.137, no gene assigned.
- water + leukotriene C4(2-) ⇌ L-glutamate(1-) + leukotriene D4 in the cytoplasm. (5-Glutamyl)-peptide:amino-acid 5-glutamyltransferase Arachidonic acid metabolism EC:2.3.2.2 (EC 3.4.19.14), encoded by HGNC:4250 or HGNC:4251 or HGNC:4260 or HGNC:26891 or HGNC:4259 or HGNC:16437 or HGNC:18596 or HGNC:33426.
- lauroyl-CoA(4-) + coenzyme Q10 → trans-dodec-2-enoyl-CoA(4-) + ubiquinol-10 in the mitochondrion. EC:1.3.3.6, encoded by HGNC:119 or HGNC:121.
- coenzyme Q10 + myristoyl-CoA(4-) → ubiquinol-10 + trans-tetradec-2-enoyl-CoA(4-) in the mitochondrion. EC:1.3.3.6, encoded by HGNC:119 or HGNC:121.
- water + trans-tetradec-2-enoyl-CoA(4-) → (S)-3-hydroxytetradecanoyl-CoA(4-) in the mitochondrion. (S)-3-Hydroxytetradecanoyl-CoA hydro-lyase Fatty acid elongation in mitochondria / Fatty acid metabolism EC:4.2.1.17, encoded by HGNC:3151 and HGNC:3247 and HGNC:4801.
- (S)-3-hydroxytetradecanoyl-CoA(4-) [mitochondrion] ⇌ (S)-3-hydroxytetradecanoyl-CoA(4-) [cytoplasm]. transport of (S)-3-Hydroxytetradecanoyl-CoA from mitochondria into the cytosol, encoded by HGNC:2690.
- cis,cis-myristo-5,8-dienoyl-CoA + dioxygen → trans-2-cis,cis-5,8-tetradecatrienoyl-CoA + hydrogen peroxide in the mitochondrion. RE2998, encoded by HGNC:119.
- (R)-carnitine + propionyl-CoA(4-) → coenzyme A(4-) + O-propanoylcarnitine in the cytoplasm. production of propionylcarnitine, encoded by HGNC:18540 or HGNC:2328 or HGNC:2329.
- lauroyl-CoA(4-) + FAD + water → (S)-3-hydroxylauroyl-CoA(4-) + FADH2(2-) in the mitochondrion. fatty acid beta oxidation(C12-->OHC12)m, encoded by HGNC:3151 and HGNC:89.
- (S)-3-hydroxylauroyl-CoA(4-) [mitochondrion] ⇌ (S)-3-hydroxylauroyl-CoA(4-) [cytoplasm]. transport of (S)-3-Hydroxydodecanoyl-CoA from mitochondria into the cytosol, encoded by HGNC:2690.
- FAD + water + myristoyl-CoA(4-) → (S)-3-hydroxytetradecanoyl-CoA(4-) + FADH2(2-) in the mitochondrion. fatty acid beta oxidation(C14-->C14OH)m, encoded by HGNC:4801 and HGNC:92.
- FAD + water + palmitoyl-CoA(4-) → (S)-3-hydroxypalmitoyl-CoA(4-) + FADH2(2-) in the mitochondrion. fatty acid beta oxidation(C16-->C16OH)m, encoded by HGNC:4801 and HGNC:92.
- (S)-3-hydroxypalmitoyl-CoA(4-) [mitochondrion] ⇌ (S)-3-hydroxypalmitoyl-CoA(4-) [cytoplasm]. transport of 3-hydroxyhexadecanoylcoa from mitochondria into the cytosol, encoded by HGNC:2690.
- coenzyme A(4-) + FAD + water + alpha-linolenoyl-CoA + NAD(1-) → acetyl-CoA(4-) + FADH2(2-) + proton + 7,10,13-hexadecatrienoylcoa + NADH(2-) in the mitochondrion. fatty acid beta oxidation(C18:3-->C16:3)m, encoded by HGNC:4801 and HGNC:4803 and HGNC:92.
- coenzyme A(4-) + FAD + water + 7,10,13-hexadecatrienoylcoa + NAD(1-) → 5,8,11-tetradecatrienoylcoa + acetyl-CoA(4-) + FADH2(2-) + proton + NADH(2-) in the mitochondrion. fatty acid beta oxidation(C16:3-->C14:3)m, encoded by HGNC:4801 and HGNC:4803 and HGNC:92.
- 5,8,11-tetradecatrienoylcoa + coenzyme A(4-) + FAD + water + NAD(1-) → 3,6,9-dodecatrienoylcoa + acetyl-CoA(4-) + FADH2(2-) + proton + NADH(2-) in the mitochondrion. fatty acid beta oxidation(C14:3-->C12:3)m, encoded by HGNC:4801 and HGNC:4803 and HGNC:92.
- 3,6,9-dodecatrienoylcoa → 2,6,9-dodecatrienoylcoa in the mitochondrion. isomerization(C12:3)m, encoded by HGNC:2703.
- 2,6,9-dodecatrienoylcoa + coenzyme A(4-) + water + NAD(1-) → acetyl-CoA(4-) + 4,7-decadienoylcoa + proton + NADH(2-) in the mitochondrion. fatty acid beta oxidation(C12:3-->C10:2)m, encoded by HGNC:3151 and HGNC:4799 and HGNC:83.
- 4,7-decadienoylcoa + FAD → 2,4,7-decatrienoylcoa + FADH2(2-) in the mitochondrion. fatty acid beta oxidation(C10:2-->C10:3)m, encoded by HGNC:89.
- 2,4,7-decatrienoylcoa + proton + NADPH(4-) → 3,7-decadienoylcoa + NADP(3-) in the mitochondrion. fatty acid beta oxidation(C10:3-->C10:2)m, encoded by HGNC:2753.
- 3,7-decadienoylcoa → 2,7-decadienoylcoa in the mitochondrion. isomerization(C10:2)m, encoded by HGNC:2703.
- 2,7-decadienoylcoa + coenzyme A(4-) + water + NAD(1-) → acetyl-CoA(4-) + proton + NADH(2-) + 5-octenoylcoa in the mitochondrion. fatty acid beta oxidation(C10:2-->C8:1)m, encoded by HGNC:3151 and HGNC:4799 and HGNC:83.
- coenzyme A(4-) + FAD + water + NAD(1-) + 5-octenoylcoa → acetyl-CoA(4-) + FADH2(2-) + proton + 3-hexenoylcoa + NADH(2-) in the mitochondrion. fatty acid beta oxidation(C8:1-->C6:1)m, encoded by HGNC:3151 and HGNC:4799 and HGNC:83 and HGNC:89.
- 4 proton + 3-hexenoylcoa → trans-hex-2-enoyl-CoA in the mitochondrion. isomerization(C6:1)m, encoded by HGNC:2703.
- water + 2 NAD(1-) + 16-hydroxypalmitate → proton + hexadecanedioic acid + 2 NADH(2-) in the cytoplasm. fatty acid omega oxidation(w-OHC16-->C16DC)c, encoded by HGNC:253 and HGNC:403.
- coenzyme A(4-) + FAD + water + linoelaidyl coenzyme A + NAD(1-) → acetyl-CoA(4-) + FADH2(2-) + proton + NADH(2-) + trans7,10-hexadecadienoylcoa in the mitochondrion. fatty acid beta oxidation trans(C18:2-->C16:2)m, encoded by HGNC:4801 and HGNC:4803 and HGNC:92.
- FAD + water + trans7,10-hexadecadienoylcoa → 3-hydroxy trans7,10-hexadecadienoylcoa + FADH2(2-) in the mitochondrion. fatty acid beta oxidation(C16:2-->C16:2OH)m, encoded by HGNC:4801 and HGNC:92.
- 3-hydroxy trans7,10-hexadecadienoylcoa [mitochondrion] ⇌ 3-hydroxy trans7,10-hexadecadienoylcoa [cytoplasm]. transport of 3-hydroxy trans7,10-hexadecadienoylcoa from mitochondria into cytosol, encoded by HGNC:2690.
- 2-methylcrotonoyl-CoA(4-) [mitochondrion] ⇌ 2-methylcrotonoyl-CoA(4-) [cytoplasm]. transport of 2-methylcrotonoyl-CoA into cytosol, encoded by HGNC:2690.
- (R)-3-hydroxybutanoyl-CoA(4-) [mitochondrion] ⇌ (R)-3-hydroxybutanoyl-CoA(4-) [cytoplasm]. transport of (R)-3-hydroxybutanoyl-CoA into cytosol, encoded by HGNC:2690.
- sebacoyl carnitine [peroxisome] ⇌ sebacoyl carnitine [cytoplasm]. transport of sebacoyl carnitine into cytosol, encoded by HGNC:1421.
- 3-hydroxy tetradecenoyl-7-coa [mitochondrion] ⇌ 3-hydroxy tetradecenoyl-7-coa [cytoplasm]. transport of 3-hydroxytetradecenoyl coa from mitochondria into cytosol, encoded by HGNC:2690.
- 3-hydroxy trans5,8tetradecadienoyl coa [mitochondrion] ⇌ 3-hydroxy trans5,8tetradecadienoyl coa [cytoplasm]. transport of 3-hydroxytetradeca dienoyl coa from mitochondria into cytosol, encoded by HGNC:2690.
- O-butanoylcarnitine [cytoplasm] → O-butanoylcarnitine [extracellular space]. transport of butyryl carnitine into the extra cellular space, no gene assigned.
- succinyl carnitine [peroxisome] ⇌ succinyl carnitine [cytoplasm]. transport of succinyl carnitine into cytosol, encoded by HGNC:1421.
- adipoyl carnitine [peroxisome] ⇌ adipoyl carnitine [cytoplasm]. transport of adipoyl carnitine into cytosol, encoded by HGNC:1421.
- decanoate [extracellular space] ⇌ decanoate [cytoplasm]. transport of Decanoate (n-C10:0) into the cell by diffusion, encoded by HGNC:10996.
- dodecanedioyl carnitine [peroxisome] ⇌ dodecanedioyl carnitine [cytoplasm]. transport of dodecanedioyl carnitine into cytosol, encoded by HGNC:1421.
- glutaryl-CoA(5-) [mitochondrion] ⇌ glutaryl-CoA(5-) [cytoplasm]. transport of glutaryl-CoA(5-) from mitochondria into cytosol, encoded by HGNC:2690.
- 3-hydroxyisovaleryl-CoA [mitochondrion] ⇌ 3-hydroxyisovaleryl-CoA [cytoplasm]. transport of 3-hydroxyisovalerylcoa from mitochondria into the cytosol, encoded by HGNC:2690.
- 3-hydroxyoctadecenoylcoa [mitochondrion] ⇌ 3-hydroxyoctadecenoylcoa [cytoplasm]. transport of 3-hydroxyoctadecenoylcoa from mitochondria into the cytosol, encoded by HGNC:2690.
- isovaleryl-CoA(4-) [mitochondrion] → isovaleryl-CoA(4-) [cytoplasm]. transport of Isovaleryl-CoA from mitochondria into cytosol, encoded by HGNC:2690.
- 3-hydroxyoctadecadienoylcoa [mitochondrion] ⇌ 3-hydroxyoctadecadienoylcoa [cytoplasm]. transport of 3-hydroxyoctadecadienoyl coa from mitochondria into cytosol, encoded by HGNC:2690.
- suberyl carnitine [peroxisome] ⇌ suberyl carnitine [cytoplasm]. transport of suberyl carnitine into cytosol, encoded by HGNC:1421.
- coenzyme A(4-) + lauroyl-CoA(4-) + FAD + water + NAD(1-) → acetyl-CoA(4-) + decanoyl-CoA(4-) + FADH2(2-) + proton + NADH(2-) in the mitochondrion. Beta oxidation of long chain fatty acid, encoded by (HGNC:4801 and HGNC:4803 and HGNC:88) or (HGNC:4801 and HGNC:4803 and HGNC:89) or (HGNC:4801 and HGNC:4803 and HGNC:92).
- decanoyl-CoA(4-) + FAD + water → (S)-3-hydroxydecanoyl-CoA(4-) + FADH2(2-) in the mitochondrion. fatty acid beta oxidation(C10-->OHC10)m, no gene assigned.
- (S)-3-hydroxydecanoyl-CoA(4-) [mitochondrion] ⇌ (S)-3-hydroxydecanoyl-CoA(4-) [cytoplasm]. transport of (S)-3-Hydroxydecanoyl-CoA from mitochondria into the cytosol, encoded by HGNC:2690.
- coenzyme A(4-) + FAD + water + heptadecanoyl coa + NAD(1-) → acetyl-CoA(4-) + FADH2(2-) + proton + NADH(2-) + pentadecanoyl Coenzyme A in the mitochondrion. Beta oxidation of long chain fatty acid (odd chain), encoded by (HGNC:21497 and HGNC:4801 and HGNC:4803) or (HGNC:4801 and HGNC:4803 and HGNC:88) or (HGNC:4801 and HGNC:4803 and HGNC:89) or (HGNC:4801 and HGNC:4803 and HGNC:92).
- coenzyme A(4-) + FAD + water + NAD(1-) + pentadecanoyl Coenzyme A → acetyl-CoA(4-) + FADH2(2-) + proton + NADH(2-) + tridecanoylcoa in the mitochondrion. fatty acid beta oxidation(C15-->C13)m, encoded by HGNC:4801 and HGNC:4803 and HGNC:92.
- coenzyme A(4-) + FAD + water + NAD(1-) + tridecanoylcoa → acetyl-CoA(4-) + FADH2(2-) + proton + NADH(2-) + undecanoylcoa in the mitochondrion. fatty acid beta oxidation(C13-->C11)m, encoded by HGNC:4801 and HGNC:4803 and HGNC:92.
- coenzyme A(4-) + FAD + water + 3 proton + NAD(1-) + undecanoylcoa → acetyl-CoA(4-) + FADH2(2-) + NADH(2-) + nonanoyl-CoA in the mitochondrion. fatty acid beta oxidation(C11-->C9)m, encoded by HGNC:3151 and HGNC:4799 and HGNC:83 and HGNC:89.
- coenzyme A(4-) + FAD + water + NAD(1-) + nonanoyl-CoA → acetyl-CoA(4-) + FADH2(2-) + proton + heptanoyl-CoA + NADH(2-) in the mitochondrion. fatty acid beta oxidation(C9-->C7)m, encoded by HGNC:3151 and HGNC:4799 and HGNC:83 and HGNC:89.
- coenzyme A(4-) + FAD + water + heptanoyl-CoA + NAD(1-) → acetyl-CoA(4-) + FADH2(2-) + proton + NADH(2-) + pentanoyl-CoA in the mitochondrion. fatty acid beta oxidation(C7-->C5)m, encoded by HGNC:3151 and HGNC:4799 and HGNC:83 and HGNC:89.
- coenzyme A(4-) + FAD + water + NAD(1-) + pentanoyl-CoA → acetyl-CoA(4-) + FADH2(2-) + 5 proton + NADH(2-) + propionyl-CoA(4-) in the mitochondrion. fatty acid beta oxidation(C5-->C3)m, encoded by HGNC:3151 and HGNC:4799 and HGNC:83 and HGNC:90.
- coenzyme A(4-) + FAD + water + NAD(1-) + pentadecanoyl Coenzyme A → acetyl-CoA(4-) + tridecanoyl-CoA(4-) + FADH2(2-) + proton + NADH(2-) in the mitochondrion. Beta oxidation of long chain fatty acid (odd chain), encoded by (HGNC:21497 and HGNC:4801 and HGNC:4803) or (HGNC:4801 and HGNC:4803 and HGNC:88) or (HGNC:4801 and HGNC:4803 and HGNC:89) or (HGNC:4801 and HGNC:4803 and HGNC:92).
- tridecanoyl-CoA(4-) + coenzyme A(4-) + FAD + water + NAD(1-) → acetyl-CoA(4-) + undecanoyl-CoA(4-) + FADH2(2-) + proton + NADH(2-) in the mitochondrion. Beta oxidation of long chain fatty acid (odd chain), encoded by (HGNC:21497 and HGNC:4801 and HGNC:4803) or (HGNC:4801 and HGNC:4803 and HGNC:88) or (HGNC:4801 and HGNC:4803 and HGNC:89) or (HGNC:4801 and HGNC:4803 and HGNC:92).
- undecanoyl-CoA(4-) + coenzyme A(4-) + FAD + water + NAD(1-) → acetyl-CoA(4-) + nonanoyl-CoA(4-) + FADH2(2-) + proton + NADH(2-) in the mitochondrion. Beta oxidation of long chain fatty acid (odd chain), encoded by (HGNC:4801 and HGNC:4803 and HGNC:88) or (HGNC:4801 and HGNC:4803 and HGNC:89) or (HGNC:4801 and HGNC:4803 and HGNC:92).
- nonanoyl-CoA(4-) + coenzyme A(4-) + FAD + water + NAD(1-) → acetyl-CoA(4-) + heptanoyl-CoA(4-) + FADH2(2-) + proton + NADH(2-) in the mitochondrion. Beta oxidation of long chain fatty acid (odd chain), encoded by (HGNC:4801 and HGNC:4803 and HGNC:88) or (HGNC:4801 and HGNC:4803 and HGNC:89) or (HGNC:4801 and HGNC:4803 and HGNC:92).
- heptanoyl-CoA(4-) + coenzyme A(4-) + FAD + water + NAD(1-) → acetyl-CoA(4-) + pentanoyl-CoA(4-) + FADH2(2-) + proton + NADH(2-) in the mitochondrion. Beta oxidation of long chain fatty acid (odd chain), encoded by (HGNC:4801 and HGNC:4803 and HGNC:88) or (HGNC:4801 and HGNC:4803 and HGNC:89) or (HGNC:4801 and HGNC:4803 and HGNC:90) or (HGNC:4801 and HGNC:4803 and HGNC:91).
- pentanoyl-CoA(4-) + coenzyme A(4-) + FAD + water + NAD(1-) → acetyl-CoA(4-) + FADH2(2-) + proton + NADH(2-) + propionyl-CoA(4-) in the mitochondrion. Beta oxidation of long chain fatty acid (odd chain), encoded by (HGNC:4801 and HGNC:4803 and HGNC:88) or (HGNC:4801 and HGNC:4803 and HGNC:89) or (HGNC:4801 and HGNC:4803 and HGNC:90) or (HGNC:4801 and HGNC:4803 and HGNC:91).
- coenzyme A(4-) + FAD + water + alpha-linolenoyl-CoA + NAD(1-) → acetyl-CoA(4-) + C16:3 fatty acyl-coa, derived from C18:3 + FADH2(2-) + proton + NADH(2-) in the mitochondrion. Beta oxidation of fatty acid, encoded by (HGNC:21497 and HGNC:4801 and HGNC:4803) or (HGNC:4801 and HGNC:4803 and HGNC:88) or (HGNC:4801 and HGNC:4803 and HGNC:89) or (HGNC:4801 and HGNC:4803 and HGNC:92).
- C16:3 fatty acyl-coa, derived from C18:3 + coenzyme A(4-) + FAD + water + NAD(1-) → acetyl-CoA(4-) + C14:3 fatty acyl-coa, derived from C18:3 + FADH2(2-) + proton + NADH(2-) in the mitochondrion. Beta oxidation of fatty acid, encoded by (HGNC:21497 and HGNC:4801 and HGNC:4803) or (HGNC:4801 and HGNC:4803 and HGNC:88) or (HGNC:4801 and HGNC:4803 and HGNC:89) or (HGNC:4801 and HGNC:4803 and HGNC:92).

Genes: HGNC:25625, HGNC:89, HGNC:90, HGNC:21497, HGNC:4801, HGNC:4803, HGNC:30211, HGNC:88, HGNC:92, HGNC:119, HGNC:121, HGNC:2328, HGNC:2330, HGNC:4250, HGNC:4251, HGNC:4260, HGNC:26891, HGNC:4259, HGNC:16437, HGNC:18596, HGNC:33426, HGNC:3151, HGNC:3247, HGNC:18540, HGNC:2329, HGNC:4799, HGNC:83, HGNC:2703, HGNC:2753, HGNC:5213, HGNC:82, HGNC:16526, HGNC:253, HGNC:403, HGNC:15919, HGNC:19748, HGNC:2690, HGNC:1421, HGNC:10996, HGNC:14601, HGNC:91

Subsystem: Fatty acid oxidation